AGORA2 Romboutsia nov ERR1022466: Glycerophospholipid metabolism (part 2 of 2)
Organism: Romboutsia nov ERR1022466
148 reactions and 19 genes.

75. anteisoheptadecanoyl-CDPdiacylglycerol-serine O-phosphatidyltransferase (PSSAAI17), EC 2.7.8.8
   CDP-1,2-dianteisoheptadecanoylglycerol (14-methyl-hexadecanoyl, anteiso-C17) + L-serine → CMP + H+ + Phosphatidylserine (14-methyl-hexadecanoyl, anteiso-C17)  (cytosol)

76. anteisoheptadecanoyl-phosphatidylserine decarboxylase (PSDAI17), EC 4.1.1.65
   H+ + Phosphatidylserine (14-methyl-hexadecanoyl, anteiso-C17) → CO2 + Phosphatidylethanolamine (14-methyl-hexadecanoyl, anteiso-C17)  (cytosol)

77. isotetradecanoyl-glycerol-3-phosphate O-acyltransferase (G3PATI14), EC 2.3.1.15
   Glycerol 3-phosphate + H+ + fa1coa,Iso-C14:0 CoA Isotetradecanoyl-CoA → 1-isotetradecanoyl-sn-glycerol 3-phosphate (12-methyl-tridecanoyl, iso-C14) + CoA  (cytosol)
   Genes: ERR1022466.contigs.RAST.CDS.1425 and ERR1022466.contigs.RAST.CDS.1372

78. isotetradecanoyl-1-acylglycerol-3-phosphate O-acyltransferase (ACOAAGPATI14), EC 2.3.1.51
   1-isotetradecanoyl-sn-glycerol 3-phosphate (12-methyl-tridecanoyl, iso-C14) + fa1coa,Iso-C14:0 CoA Isotetradecanoyl-CoA → CoA + H+ + 1,2-diisotetradecanoyl-sn-glycerol 3-phosphate (12-methyl-tridecanoyl, iso-C14)  (cytosol)
   Genes: ERR1022466.contigs.RAST.CDS.2973 or ERR1022466.contigs.RAST.CDS.2878

79. isotetradecanoyl-phosphatidate cytidylyltransferase (DASYNI14), EC 2.7.7.41
   CTP + H+ + 1,2-diisotetradecanoyl-sn-glycerol 3-phosphate (12-methyl-tridecanoyl, iso-C14) → CDP-1,2-diisotetradecanoylglycerol (12-methyl-tridecanoyl, iso-C14) + Diphosphate  (cytosol)
   Genes: ERR1022466.contigs.RAST.CDS.1632

80. isotetradecanoyl-CDPdiacylglycerolsn-glycerol-3-phosphate 3-phosphatidyltransferase (PGSAI14), EC 2.7.8.5
   CDP-1,2-diisotetradecanoylglycerol (12-methyl-tridecanoyl, iso-C14) + Glycerol 3-phosphate → CMP + H+ + Phosphatidylglycerophosphate (12-methyltridecanoyl, iso-C14)  (cytosol)
   Genes: ERR1022466.contigs.RAST.CDS.1618 or ERR1022466.contigs.RAST.CDS.1006

81. isopentadecanoyl-glycerol-3-phosphate O-acyltransferase (G3PATI15), EC 2.3.1.15
   Glycerol 3-phosphate + H+ + fa3coa,Iso-C15:0 CoA Isopentadecanoyl-CoA → 1-isopentadecanoyl-sn-glycerol 3-phosphate (13-methyl-tetradecanoyl, iso-C15) + CoA  (cytosol)
   Genes: ERR1022466.contigs.RAST.CDS.1425 and ERR1022466.contigs.RAST.CDS.1372

82. isopentadecanoyl-1-acylglycerol-3-phosphate O-acyltransferase (ACOAAGPATI15), EC 2.3.1.51
   1-isopentadecanoyl-sn-glycerol 3-phosphate (13-methyl-tetradecanoyl, iso-C15) + fa3coa,Iso-C15:0 CoA Isopentadecanoyl-CoA → CoA + H+ + 1,2-diisopentadecanoyl-sn-glycerol 3-phosphate (13-methyl-tetradecanoyl, iso-C15)  (cytosol)
   Genes: ERR1022466.contigs.RAST.CDS.2878 or ERR1022466.contigs.RAST.CDS.2973

83. isopentadecanoyl-phosphatidate cytidylyltransferase (DASYNI15), EC 2.7.7.41
   CTP + H+ + 1,2-diisopentadecanoyl-sn-glycerol 3-phosphate (13-methyl-tetradecanoyl, iso-C15) → CDP-1,2-diisopentadecanoylglycerol (13-methyl-tetradecanoyl, iso-C15) + Diphosphate  (cytosol)
   Genes: ERR1022466.contigs.RAST.CDS.1632

84. isopentadecanoyl-CDPdiacylglycerolsn-glycerol-3-phosphate 3-phosphatidyltransferase (PGSAI15), EC 2.7.8.5
   CDP-1,2-diisopentadecanoylglycerol (13-methyl-tetradecanoyl, iso-C15) + Glycerol 3-phosphate → CMP + H+ + Phosphatidylglycerophosphate (13-methyltetradecanoyl, iso-C15)  (cytosol)
   Genes: ERR1022466.contigs.RAST.CDS.1618 or ERR1022466.contigs.RAST.CDS.1006

85. isohexadecanoyl-glycerol-3-phosphate O-acyltransferase (G3PATI16), EC 2.3.1.15
   Glycerol 3-phosphate + H+ + fa6coa,Iso-C16:0 CoA Isohexadecanoyl-CoA → 1-isohexadecanoyl-sn-glycerol 3-phosphate (14-methyl-pentadecanoyl, iso-C16) + CoA  (cytosol)
   Genes: ERR1022466.contigs.RAST.CDS.1425 and ERR1022466.contigs.RAST.CDS.1372

86. isohexadecanoyl-1-acylglycerol-3-phosphate O-acyltransferase (ACOAAGPATI16), EC 2.3.1.51
   1-isohexadecanoyl-sn-glycerol 3-phosphate (14-methyl-pentadecanoyl, iso-C16) + fa6coa,Iso-C16:0 CoA Isohexadecanoyl-CoA → CoA + H+ + 1,2-diisohexadecanoyl-sn-glycerol 3-phosphate (14-methyl-pentadecanoyl, iso-C16)  (cytosol)
   Genes: ERR1022466.contigs.RAST.CDS.2878 or ERR1022466.contigs.RAST.CDS.2973

87. isohexadecanoyl-phosphatidate cytidylyltransferase (DASYNI16), EC 2.7.7.41
   CTP + H+ + 1,2-diisohexadecanoyl-sn-glycerol 3-phosphate (14-methyl-pentadecanoyl, iso-C16) → CDP-1,2-diisohexadecanoylglycerol (14-methyl-pentadecanoyl, iso-C16) + Diphosphate  (cytosol)
   Genes: ERR1022466.contigs.RAST.CDS.1632

88. isohexadecanoyl-CDPdiacylglycerolsn-glycerol-3-phosphate 3-phosphatidyltransferase (PGSAI16), EC 2.7.8.5
   CDP-1,2-diisohexadecanoylglycerol (14-methyl-pentadecanoyl, iso-C16) + Glycerol 3-phosphate → CMP + H+ + Phosphatidylglycerophosphate (14-methylpentadecanoyl, iso-C16)  (cytosol)
   Genes: ERR1022466.contigs.RAST.CDS.1006 or ERR1022466.contigs.RAST.CDS.1618

89. isoheptadecanoyl-glycerol-3-phosphate O-acyltransferase (G3PATI17), EC 2.3.1.15
   Glycerol 3-phosphate + fa11coa, Iso-C17:0 CoA Isoheptadecanoyl-CoA → 1-isoheptadecanoyl-sn-glycerol 3-phosphate (15-methyl-hexadecanoyl, iso-C17) + CoA  (cytosol)
   Genes: ERR1022466.contigs.RAST.CDS.1425 and ERR1022466.contigs.RAST.CDS.1372

90. isoheptadecanoyl-1-acylglycerol-3-phosphate O-acyltransferase (ACOAAGPATI17), EC 2.3.1.51
   1-isoheptadecanoyl-sn-glycerol 3-phosphate (15-methyl-hexadecanoyl, iso-C17) + fa11coa, Iso-C17:0 CoA Isoheptadecanoyl-CoA → CoA + 1,2-diisoheptadecanoyl-sn-glycerol 3-phosphate (15-methyl-hexadecanoyl, iso-C17)  (cytosol)
   Genes: ERR1022466.contigs.RAST.CDS.2973 or ERR1022466.contigs.RAST.CDS.2878

91. isoheptadecanoyl-phosphatidate cytidylyltransferase (DASYNI17), EC 2.7.7.41
   CTP + H+ + 1,2-diisoheptadecanoyl-sn-glycerol 3-phosphate (15-methyl-hexadecanoyl, iso-C17) → CDP-1,2-diisoheptadecanoylglycerol (15-methyl-hexadecanoyl, iso-C17) + Diphosphate  (cytosol)
   Genes: ERR1022466.contigs.RAST.CDS.1632

92. isoheptadecanoyl-CDPdiacylglycerolsn-glycerol-3-phosphate 3-phosphatidyltransferase (PGSAI17), EC 2.7.8.5
   CDP-1,2-diisoheptadecanoylglycerol (15-methyl-hexadecanoyl, iso-C17) + Glycerol 3-phosphate → CMP + H+ + Phosphatidylglycerophosphate (15-methyl-hexadecanoyl, iso-C17)  (cytosol)
   Genes: ERR1022466.contigs.RAST.CDS.1618 or ERR1022466.contigs.RAST.CDS.1006

93. isoheptadecanoyl-Phosphatidylglycerophosphate phosphohydrolase (PGPPI17), EC 3.1.3.27
   H2O + Phosphatidylglycerophosphate (15-methyl-hexadecanoyl, iso-C17) → Phosphatidylglycerol (15-methyl-hexadecanoyl, iso-C17) + phosphate  (cytosol)

94. isoheptadecanoyl-CDPdiacylglycerol-serine O-phosphatidyltransferase (PSSAI17), EC 2.7.8.8
   CDP-1,2-diisoheptadecanoylglycerol (15-methyl-hexadecanoyl, iso-C17) + L-serine → CMP + H+ + Phosphatidylserine (15-methyl-hexadecanoyl, iso-C17)  (cytosol)

95. isoheptadecanoyl-phosphatidylserine decarboxylase (PSDI17), EC 4.1.1.65
   H+ + Phosphatidylserine (15-methyl-hexadecanoyl, iso-C17) → CO2 + Phosphatidylethanolamine (15-methyl-hexadecanoyl, iso-C17)  (cytosol)

96. glycerol-3-phosphate cytidylyltransferase (G3PCT), EC 2.7.7.39
   CTP + Glycerol 3-phosphate + H+ → CDPglycerol + Diphosphate  (cytosol)

97. glycerol-3-phosphate dehydrogenase (NADP) (G3PD2), EC 1.1.1.94
   Glycerol 3-phosphate + NADP+ → Dihydroxyacetone phosphate + H+ + NADPH  (cytosol)
   Genes: ERR1022466.contigs.RAST.CDS.1373

98. Phosphatidylserine syntase (n-C18:0) (PSSA180), EC 2.7.8.8
   CDP-1,2-dioctadecanoylglycerol + L-serine → CMP + H+ + phosphatidylserine (dioctadecanoyl, n-C18:0)  (cytosol)

99. Phosphatidylserine decarboxylase (n-C18:0) (PSD180), EC 4.1.1.65
   H+ + phosphatidylserine (dioctadecanoyl, n-C18:0) → CO2 + phosphatidylethanolamine (dioctadecanoyl, n-C18:0)  (cytosol)

100. apolipoprotein N acyl transferase (APAT), EC 2.3.1.-
   Acetyl-CoA + H2O + 2,3,4,5-Tetrahydrodipicolinate ⇌ N Acetyl L 2 amino 6 oxopimelate + CoA  (cytosol)
   Genes: ERR1022466.contigs.RAST.CDS.1049

101. diacylglycerol kinase (n-C12:0) (DAGK120), EC 2.7.1.107
   1,2-Diacyl-sn-glycerol (didodecanoyl, n-C12:0) + ATP → ADP + H+ + 1,2-didodecanoyl-sn-glycerol 3-phosphate  (cytosol)
   Genes: ERR1022466.contigs.RAST.CDS.2171

102. diacylglycerol kinase (n-C14:0) (DAGK140), EC 2.7.1.107
   1,2-Diacyl-sn-glycerol (ditetradecanoyl, n-C14:0) + ATP → ADP + H+ + 1,2-ditetradecanoyl-sn-glycerol 3-phosphate  (cytosol)
   Genes: ERR1022466.contigs.RAST.CDS.2171

103. diacylglycerol kinase (n-C14:1) (DAGK141), EC 2.7.1.107
   1,2-Diacyl-sn-glycerol (ditetradec-7-enoyl, n-C14:1) + ATP → ADP + H+ + 1,2-ditetradec-7-enoyl-sn-glycerol 3-phosphate  (cytosol)
   Genes: ERR1022466.contigs.RAST.CDS.2171

104. diacylglycerol kinase (n-C16:0) (DAGK160), EC 2.7.1.107
   1,2-Diacyl-sn-glycerol (dihexadecanoyl, n-C16:0) + ATP → ADP + H+ + 1,2-dihexadecanoyl-sn-glycerol 3-phosphate  (cytosol)
   Genes: ERR1022466.contigs.RAST.CDS.2171

105. diacylglycerol kinase (n-C16:1) (DAGK161), EC 2.7.1.107
   1,2-Diacyl-sn-glycerol (dihexadec-9-enoyl, n-C16:1) + ATP → ADP + H+ + 1,2-dihexadec-9-enoyl-sn-glycerol 3-phosphate  (cytosol)
   Genes: ERR1022466.contigs.RAST.CDS.2171

106. diacylglycerol kinase (n-C18:0) (DAGK180), EC 2.7.1.107
   1,2-Diacyl-sn-glycerol (dioctadecanoyl, n-C18:0) + ATP → ADP + H+ + 1,2-dioctadecanoyl-sn-glycerol 3-phosphate  (cytosol)
   Genes: ERR1022466.contigs.RAST.CDS.2171

107. diacylglycerol kinase (n-C18:1) (DAGK181), EC 2.7.1.107
   1,2-Diacyl-sn-glycerol (dioctadec-11-enoyl, n-C18:1) + ATP → ADP + H+ + 1,2-dioctadec-11-enoyl-sn-glycerol 3-phosphate  (cytosol)
   Genes: ERR1022466.contigs.RAST.CDS.2171

108. anteisoheptadecanoyl-Diacylglycerol kinase (IAHDGK), EC 2.7.1.107
   1,2-Dianteisoheptadecanoyl-sn-glycerol + ATP → ADP + H+ + 1,2-dianteisoheptadecanoyl-sn-glycerol 3-phosphate (14-methyl-hexadecanoyl, anteiso-C17)  (cytosol)
   Genes: ERR1022466.contigs.RAST.CDS.2171

109. anteisopentadecanoyl-Diacylglycerol kinase (IAPDGK), EC 2.7.1.107
   1,2-Dianteisopentadecanoyl-sn-glycerol + ATP → ADP + H+ + 1,2-dianteisopentadecanoyl-sn-glycerol 3-phosphate (12-methyl-tetradecanoyl, anteiso-C15)  (cytosol)
   Genes: ERR1022466.contigs.RAST.CDS.2171

110. isoheptadecanoyl-Diacylglycerol kinase (IHDGK), EC 2.7.1.107
   1,2-Diisoheptadecanoyl-sn-glycerol + ATP → ADP + H+ + 1,2-diisoheptadecanoyl-sn-glycerol 3-phosphate (15-methyl-hexadecanoyl, iso-C17)  (cytosol)
   Genes: ERR1022466.contigs.RAST.CDS.2171

111. isohexadecanoyl-Diacylglycerol kinase (IHXDGK), EC 2.7.1.107
   1,2-Diisohexadecanoyl-sn-glycerol + ATP → ADP + H+ + 1,2-diisohexadecanoyl-sn-glycerol 3-phosphate (14-methyl-pentadecanoyl, iso-C16)  (cytosol)
   Genes: ERR1022466.contigs.RAST.CDS.2171

112. isopentadecanoyl-Diacylglycerol kinase (IPDGK), EC 2.7.1.107
   1,2-Diisopentadecanoyl-sn-glycerol + ATP → ADP + H+ + 1,2-diisopentadecanoyl-sn-glycerol 3-phosphate (13-methyl-tetradecanoyl, iso-C15)  (cytosol)
   Genes: ERR1022466.contigs.RAST.CDS.2171

113. isotetradecanoyl-Diacylglycerol kinase (ITDGK), EC 2.7.1.107
   1,2-Diisotetradecanoyl-sn-glycerol + ATP → ADP + H+ + 1,2-diisotetradecanoyl-sn-glycerol 3-phosphate (12-methyl-tridecanoyl, iso-C14)  (cytosol)
   Genes: ERR1022466.contigs.RAST.CDS.2171

114. Lysophospholipase L1 (2-acylglycerophosphoethanolamine, n-C12:0) (LPLIPAL1E120), EC 3.1.1.5
   1-Acyl-sn-glycero-3-phosphoethanolamine (n-C12:0) + H2O → laurate + sn-Glycero-3-phosphoethanolamine + H+  (cytosol)
   Genes: ERR1022466.contigs.RAST.CDS.3104

115. Lysophospholipase L1 (2-acylglycerophosphoethanolamine, n-C14:0) (LPLIPAL1E140), EC 3.1.1.5
   1-Acyl-sn-glycero-3-phosphoethanolamine (n-C14:0) + H2O → sn-Glycero-3-phosphoethanolamine + H+ + tetradecanoate (n-C14:0)  (cytosol)
   Genes: ERR1022466.contigs.RAST.CDS.3104

116. Lysophospholipase L1 (2-acylglycerophosphoethanolamine, n-C14:1) (LPLIPAL1E141), EC 3.1.1.5
   1-Acyl-sn-glycero-3-phosphoethanolamine (n-C14:1) + H2O → sn-Glycero-3-phosphoethanolamine + H+ + tetradecenoate (n-C14:1)  (cytosol)
   Genes: ERR1022466.contigs.RAST.CDS.3104

117. Lysophospholipase L1 (2-acylglycerophosphoethanolamine, n-C16:0) (LPLIPAL1E160), EC 3.1.1.5
   1-Acyl-sn-glycero-3-phosphoethanolamine (n-C16:0) + H2O → sn-Glycero-3-phosphoethanolamine + H+ + Hexadecanoate (n-C16:0)  (cytosol)
   Genes: ERR1022466.contigs.RAST.CDS.3104

118. Lysophospholipase L1 (2-acylglycerophosphoethanolamine, n-C16:1) (LPLIPAL1E161), EC 3.1.1.5
   1-Acyl-sn-glycero-3-phosphoethanolamine (n-C16:1) + H2O → sn-Glycero-3-phosphoethanolamine + H+ + Hexadecenoate (n-C16:1)  (cytosol)
   Genes: ERR1022466.contigs.RAST.CDS.3104

119. Lysophospholipase L1 (2-acylglycerophosphoethanolamine, n-C18:0) (LPLIPAL1E180), EC 3.1.1.5
   1-Acyl-sn-glycero-3-phosphoethanolamine (n-C18:0) + H2O → sn-Glycero-3-phosphoethanolamine + H+ + octadecanoate (n-C18:0)  (cytosol)
   Genes: ERR1022466.contigs.RAST.CDS.3104

120. Lysophospholipase L1 (2-acylglycerophosphoethanolamine, n-C18:1) (LPLIPAL1E181), EC 3.1.1.5
   1-Acyl-sn-glycero-3-phosphoethanolamine (n-C18:1) + H2O → sn-Glycero-3-phosphoethanolamine + H+ + octadecenoate (n-C18:1)  (cytosol)
   Genes: ERR1022466.contigs.RAST.CDS.3104

121. Lysophospholipase L1 (2-acylglycerophosphoglycerol, n-C12:0) (LPLIPAL1G120), EC 3.1.1.5
   1-Acyl-sn-glycero-3-phosphoglycerol (n-C12:0) + H2O → laurate + Glycerophosphoglycerol + H+  (cytosol)
   Genes: ERR1022466.contigs.RAST.CDS.3104

122. Lysophospholipase L1 (2-acylglycerophosphoglycerol, n-C14:0) (LPLIPAL1G140), EC 3.1.1.5
   1-Acyl-sn-glycero-3-phosphoglycerol (n-C14:0) + H2O → Glycerophosphoglycerol + H+ + tetradecanoate (n-C14:0)  (cytosol)
   Genes: ERR1022466.contigs.RAST.CDS.3104

123. Lysophospholipase L1 (2-acylglycerophosphoglycerol, n-C14:1) (LPLIPAL1G141), EC 3.1.1.5
   1-Acyl-sn-glycero-3-phosphoglycerol (n-C14:1) + H2O → Glycerophosphoglycerol + H+ + tetradecenoate (n-C14:1)  (cytosol)
   Genes: ERR1022466.contigs.RAST.CDS.3104

124. Lysophospholipase L1 (2-acylglycerophosphoglycerol, n-C16:0) (LPLIPAL1G160), EC 3.1.1.5
   1-Acyl-sn-glycero-3-phosphoglycerol (n-C16:0) + H2O → Glycerophosphoglycerol + H+ + Hexadecanoate (n-C16:0)  (cytosol)
   Genes: ERR1022466.contigs.RAST.CDS.3104

125. Lysophospholipase L1 (2-acylglycerophosphoglycerol, n-C16:1) (LPLIPAL1G161), EC 3.1.1.5
   1-Acyl-sn-glycero-3-phosphoglycerol (n-C16:1) + H2O → Glycerophosphoglycerol + H+ + Hexadecenoate (n-C16:1)  (cytosol)
   Genes: ERR1022466.contigs.RAST.CDS.3104

126. Lysophospholipase L1 (2-acylglycerophosphoglycerol, n-C18:0) (LPLIPAL1G180), EC 3.1.1.5
   1-Acyl-sn-glycero-3-phosphoglycerol (n-C18:0) + H2O → Glycerophosphoglycerol + H+ + octadecanoate (n-C18:0)  (cytosol)
   Genes: ERR1022466.contigs.RAST.CDS.3104

127. Lysophospholipase L1 (2-acylglycerophosphoglycerol, n-C18:1) (LPLIPAL1G181), EC 3.1.1.5
   1-Acyl-sn-glycero-3-phosphoglycerol (n-C18:1) + H2O → Glycerophosphoglycerol + H+ + octadecenoate (n-C18:1)  (cytosol)
   Genes: ERR1022466.contigs.RAST.CDS.3104

128. Lysophospholipase L2 (2-acylglycerophosphotidate, n-C12:0) (LPLIPAL2A120), EC 3.1.1.5
   2-dodecanoyl-sn-glycerol 3-phosphate + H2O → laurate + Glycerol 3-phosphate + 2 H+  (cytosol)
   Genes: ERR1022466.contigs.RAST.CDS.3104

129. Lysophospholipase L2 (2-acylglycerophosphotidate, n-C14:0) (LPLIPAL2A140), EC 3.1.1.5
   2-tetradecanoyl-sn-glycerol 3-phosphate + H2O → Glycerol 3-phosphate + 2 H+ + tetradecanoate (n-C14:0)  (cytosol)
   Genes: ERR1022466.contigs.RAST.CDS.3104

130. Lysophospholipase L2 (2-acylglycerophosphotidate, n-C14:1) (LPLIPAL2A141), EC 3.1.1.5
   2-tetradec-7-enoyl-sn-glycerol 3-phosphate + H2O → Glycerol 3-phosphate + 2 H+ + tetradecenoate (n-C14:1)  (cytosol)
   Genes: ERR1022466.contigs.RAST.CDS.3104

131. Lysophospholipase L2 (2-acylglycerophosphotidate, n-C16:0) (LPLIPAL2A160), EC 3.1.1.5
   2-hexadecanoyl-sn-glycerol 3-phosphate + H2O → Glycerol 3-phosphate + 2 H+ + Hexadecanoate (n-C16:0)  (cytosol)
   Genes: ERR1022466.contigs.RAST.CDS.3104

132. Lysophospholipase L2 (2-acylglycerophosphotidate, n-C16:1) (LPLIPAL2A161), EC 3.1.1.5
   2-hexadec-9-enoyl-sn-glycerol 3-phosphate + H2O → Glycerol 3-phosphate + 2 H+ + Hexadecenoate (n-C16:1)  (cytosol)
   Genes: ERR1022466.contigs.RAST.CDS.3104

133. Lysophospholipase L2 (2-acylglycerophosphotidate, n-C18:0) (LPLIPAL2A180), EC 3.1.1.5
   2-octadecanoyl-sn-glycerol 3-phosphate + H2O → Glycerol 3-phosphate + 2 H+ + octadecanoate (n-C18:0)  (cytosol)
   Genes: ERR1022466.contigs.RAST.CDS.3104

134. Lysophospholipase L2 (2-acylglycerophosphotidate, n-C18:1) (LPLIPAL2A181), EC 3.1.1.5
   2-octadec-11-enoyl-sn-glycerol 3-phosphate + H2O → Glycerol 3-phosphate + 2 H+ + octadecenoate (n-C18:1)  (cytosol)
   Genes: ERR1022466.contigs.RAST.CDS.3104

135. Lysophospholipase L2 (2-acylglycerophosphoethanolamine, n-C12:0) (LPLIPAL2E120), EC 3.1.1.5
   2-Acyl-sn-glycero-3-phosphoethanolamine (n-C12:0) + H2O → laurate + sn-Glycero-3-phosphoethanolamine + H+  (cytosol)
   Genes: ERR1022466.contigs.RAST.CDS.3104

136. Lysophospholipase L2 (2-acylglycerophosphoethanolamine, n-C14:0) (LPLIPAL2E140), EC 3.1.1.5
   2-Acyl-sn-glycero-3-phosphoethanolamine (n-C14:0) + H2O → sn-Glycero-3-phosphoethanolamine + H+ + tetradecanoate (n-C14:0)  (cytosol)
   Genes: ERR1022466.contigs.RAST.CDS.3104

137. Lysophospholipase L2 (2-acylglycerophosphoethanolamine, n-C14:1) (LPLIPAL2E141), EC 3.1.1.5
   2-Acyl-sn-glycero-3-phosphoethanolamine (n-C14:1) + H2O → sn-Glycero-3-phosphoethanolamine + H+ + tetradecenoate (n-C14:1)  (cytosol)
   Genes: ERR1022466.contigs.RAST.CDS.3104

138. Lysophospholipase L2 (2-acylglycerophosphoethanolamine, n-C16:0) (LPLIPAL2E160), EC 3.1.1.5
   2-Acyl-sn-glycero-3-phosphoethanolamine (n-C16:0) + H2O → sn-Glycero-3-phosphoethanolamine + H+ + Hexadecanoate (n-C16:0)  (cytosol)
   Genes: ERR1022466.contigs.RAST.CDS.3104

139. Lysophospholipase L2 (2-acylglycerophosphoethanolamine, n-C16:1) (LPLIPAL2E161), EC 3.1.1.5
   2-Acyl-sn-glycero-3-phosphoethanolamine (n-C16:1) + H2O → sn-Glycero-3-phosphoethanolamine + H+ + Hexadecenoate (n-C16:1)  (cytosol)
   Genes: ERR1022466.contigs.RAST.CDS.3104

140. Lysophospholipase L2 (2-acylglycerophosphoethanolamine, n-C18:0) (LPLIPAL2E180), EC 3.1.1.5
   2-Acyl-sn-glycero-3-phosphoethanolamine (n-C18:0) + H2O → sn-Glycero-3-phosphoethanolamine + H+ + octadecanoate (n-C18:0)  (cytosol)
   Genes: ERR1022466.contigs.RAST.CDS.3104

141. Lysophospholipase L2 (2-acylglycerophosphoethanolamine, n-C18:1) (LPLIPAL2E181), EC 3.1.1.5
   2-Acyl-sn-glycero-3-phosphoethanolamine (n-C18:1) + H2O → sn-Glycero-3-phosphoethanolamine + H+ + octadecenoate (n-C18:1)  (cytosol)
   Genes: ERR1022466.contigs.RAST.CDS.3104

142. Lysophospholipase L2 (2-acylglycerophosphoglycerol, n-C12:0) (LPLIPAL2G120), EC 3.1.1.5
   2-Acyl-sn-glycero-3-phosphoglycerol (n-C12:0) + H2O → laurate + Glycerophosphoglycerol + H+  (cytosol)
   Genes: ERR1022466.contigs.RAST.CDS.3104

143. Lysophospholipase L2 (2-acylglycerophosphoglycerol, n-C14:0) (LPLIPAL2G140), EC 3.1.1.5
   2-Acyl-sn-glycero-3-phosphoglycerol (n-C14:0) + H2O → Glycerophosphoglycerol + H+ + tetradecanoate (n-C14:0)  (cytosol)
   Genes: ERR1022466.contigs.RAST.CDS.3104

144. Lysophospholipase L2 (2-acylglycerophosphoglycerol, n-C14:1) (LPLIPAL2G141), EC 3.1.1.5
   2-Acyl-sn-glycero-3-phosphoglycerol (n-C14:1) + H2O → Glycerophosphoglycerol + H+ + tetradecenoate (n-C14:1)  (cytosol)
   Genes: ERR1022466.contigs.RAST.CDS.3104

145. Lysophospholipase L2 (2-acylglycerophosphoglycerol, n-C16:0) (LPLIPAL2G160), EC 3.1.1.5
   2-Acyl-sn-glycero-3-phosphoglycerol (n-C16:0) + H2O → Glycerophosphoglycerol + H+ + Hexadecanoate (n-C16:0)  (cytosol)
   Genes: ERR1022466.contigs.RAST.CDS.3104

146. Lysophospholipase L2 (2-acylglycerophosphoglycerol, n-C16:1) (LPLIPAL2G161), EC 3.1.1.5
   2-Acyl-sn-glycero-3-phosphoglycerol (n-C16:1) + H2O → Glycerophosphoglycerol + H+ + Hexadecenoate (n-C16:1)  (cytosol)
   Genes: ERR1022466.contigs.RAST.CDS.3104

147. Lysophospholipase L2 (2-acylglycerophosphoglycerol, n-C18:0) (LPLIPAL2G180), EC 3.1.1.5
   2-Acyl-sn-glycero-3-phosphoglycerol (n-C18:0) + H2O → Glycerophosphoglycerol + H+ + octadecanoate (n-C18:0)  (cytosol)
   Genes: ERR1022466.contigs.RAST.CDS.3104

148. Lysophospholipase L2 (2-acylglycerophosphoglycerol, n-C18:1) (LPLIPAL2G181), EC 3.1.1.5
   2-Acyl-sn-glycero-3-phosphoglycerol (n-C18:1) + H2O → Glycerophosphoglycerol + H+ + octadecenoate (n-C18:1)  (cytosol)
   Genes: ERR1022466.contigs.RAST.CDS.3104